# Cardiolipin Biosynthesis CL(i-13:0/i-16:0/17:0/i-20:0) (PW602604)

Organism: Bos taurus
Category: Metabolic
Propagated by homology from PW459263

## Summary
Cardiolipin (CL) is an important component of the inner mitochondrial membrane where it constitutes about 20% of the total lipid composition. It is essential for the optimal function of numerous enzymes that are involved in mitochondrial energy metabolism (Wikipedia). Cardiolipin biosynthesis occurs mainly in the mitochondria, but there also exists an alternative synthesis route for CDP-diacylglycerol that takes place in the endoplasmic reticulum. This second route may supplement this pathway. All membrane-localized enzymes are coloured dark green in the image. First, dihydroxyacetone phosphate (or glycerone phosphate) from glycolysis is used by the cytosolic enzyme glycerol-3-phosphate dehydrogenase [NAD(+)] to synthesize sn-glycerol 3-phosphate. Second, the mitochondrial outer membrane enzyme glycerol-3-phosphate acyltransferase esterifies an acyl-group to the sn-1 position of sn-glycerol 3-phosphate to form 1-acyl-sn-glycerol 3-phosphate (lysophosphatidic acid or LPA). Third, the enzyme 1-acyl-sn-glycerol-3-phosphate acyltransferase converts LPA into phosphatidic acid (PA or 1,2-diacyl-sn-glycerol 3-phosphate) by esterifying an acyl-group to the sn-2 position of the glycerol backbone. PA is then transferred to the inner mitochondrial membrane to continue cardiolipin synthesis. Fourth, magnesium-dependent phosphatidate cytidylyltransferase catalyzes the conversion of PA into CDP-diacylglycerol. Fifth, CDP-diacylglycerol--glycerol-3-phosphate 3-phosphatidyltransferase synthesizes phosphatidylglycerophosphate (PGP). Sixth, phosphatidylglycerophosphatase and protein-tyrosine phosphatase dephosphorylates PGP to form phosphatidylglycerol (PG). Last, cardiolipin synthase catalyzes the synthesis of cardiolipin by transferring a phosphatidyl group from a second CDP-diacylglycerol to PG. It requires a divalent metal cation cofactor.

## Reactions among these elements
1. Dihydroxyacetone phosphate + NADH => Glycerol 3-phosphate + NAD; catalyst: Glycerol-3-phosphate dehydrogenase [NAD(+)], cytoplasmic (GPD1)
2. Isotridecanoyl-CoA + Glycerol 3-phosphate => Coenzyme A + LysoPA(i-13:0/0:0); catalyst: Glycerol-3-phosphate acyltransferase
3. LysoPA(i-13:0/0:0) + Isohexadecanoyl-CoA => PA(i-13:0/i-16:0) + Coenzyme A; catalyst: 1-Acyl-sn-glycerol-3-phosphate acyltransferase epsilon
4. Cytidine triphosphate + PA(i-13:0/i-16:0) => Pyrophosphate + CDP-DG(i-13:0/i-16:0); catalyst: Phosphatidate cytidylyltransferase 2
5. CDP-DG(i-13:0/i-16:0) + Glycerol 3-phosphate => PGP(i-13:0/i-16:0) + Cytidine monophosphate; catalyst: CDP-diacylglycerol--glycerol-3-phosphate 3-phosphatidyltransferase, mitochondrial

## Proteins
Glycerol-3-phosphate dehydrogenase [NAD(+)], cytoplasmic (GPD1, Q5EA88); Glycerol-3-phosphate dehydrogenase [NAD(+)], cytoplasmic (GPD1, Q2HJE6); Phosphatidate cytidylyltransferase 2 (CDS2, A0JNC1); CDP-diacylglycerol--glycerol-3-phosphate 3-phosphatidyltransferase, mitochondrial (PGS1, Q2KJ28); Glycerol-3-phosphate acyltransferase; 1-Acyl-sn-glycerol-3-phosphate acyltransferase epsilon; Phosphatidylglycerophosphatase and protein-tyrosine phosphatase 1; Cardiolipin synthase

## Genes in the diagram
GPAM, AGPAT4, PTPMT1, CRLS1

## Metabolites
CDP-DG(i-13:0/i-16:0); Coenzyme A; Cytidine monophosphate; Cytidine triphosphate; Dihydroxyacetone phosphate; Glycerol 3-phosphate; Hydrogen Ion; Isohexadecanoyl-CoA; Isotridecanoyl-CoA; LysoPA(i-13:0/0:0); NAD; NADH; PA(i-13:0/i-16:0); PG(16:0/16:0); PGP(i-13:0/i-16:0); Phosphate; Pyrophosphate; Water